KBase model GCF_000024885.1: Glyoxylate and dicarboxylate metabolism
Organism: Sulfurospirillum deleyianum DSM 6946
5 reactions and 7 genes.
The model file names no subsystems; reactions are grouped by the subsystem or pathway that their identifiers have in BiGG, VMH, KEGG or MetaCyc, so a group may be only a fragment of its pathway.

- Tartrate -> H2O + Oxaloacetate in the cytosol. (R,R)-tartrate hydro-lyase (oxaloacetate-forming) (EC 4.2.1.32), encoded by SDEL_RS06465.
- H2O + NAD + Glyoxalate <-> NADH + 2 H+ + Oxalate in the cytosol. aldehyde dehydrogenase (glyoxylate, NAD), encoded by SDEL_RS01590.
- H2O + 10-Formyltetrahydrofolate -> Formate + H+ + Tetrahydrofolate in the cytosol. 10-Formyltetrahydrofolate amidohydrolase (EC 3.5.1.10), encoded by SDEL_RS07635.
- NAD + Formate -> NADH + CO2 in the cytosol. Formate:NAD+ oxidoreductase (EC 1.17.1.9, 1.2.1.2), encoded by SDEL_RS07590 or SDEL_RS10395.
- H2O + 2-Phosphoglycolate -> Phosphate + Glycolate in the cytosol. 2-Phosphoglycolate phosphohydrolase (EC 3.1.3.18), encoded by SDEL_RS09610 and SDEL_RS09770.